A KEGG organism pathway
Organism: Anaplasma phagocytophilum JM (Prokaryotes > Bacteria > Alphaproteobacteria > Anaplasma)
The steps and any description are KEGG's general ones. This genome's genes are matched to them by orthology.

[Reactions]
* 1-Acyl-sn-glycerol 3-phosphate => Phosphatidate. Phosphatidate + CoA <=> 1-Acyl-sn-glycerol 3-phosphate + Acyl-CoA (R02241, EC 2.3.1.51). Catalysed by 1-acyl-sn-glycerol-3-phosphate acyltransferase: WSQ_06415.
* Acyl phosphate + sn-Glycerol 3-phosphate => 1-Acyl-sn-glycerol 3-phosphate. Acyl phosphate + sn-Glycerol 3-phosphate <=> 1-Acyl-sn-glycerol 3-phosphate + Orthophosphate (R12241, EC 2.3.1.275). Catalysed by acyl phosphate:glycerol-3-phosphate acyltransferase: WSQ_00085.
* Acyl-[acyl-carrier protein] => Acyl phosphate. Acyl-[acyl-carrier protein] + Orthophosphate <=> Acyl phosphate + Acyl-carrier protein (R12240, EC 2.3.1.274). Catalysed by phosphate acyltransferase: WSQ_01515.

Name of this pathway: Glycerolipid metabolism - Anaplasma phagocytophilum JM
KEGG pathway apha00561
Class: Metabolism > Lipid metabolism
